Inositol phosphate metabolism in Capnocytophaga ochracea F0287
Subsystem of AGORA2 Capnocytophaga ochracea F0287, a genome-scale metabolic model of Capnocytophaga ochracea F0287, version 2.01. It holds 3 reactions and 4 genes.

- ATP + 1D-myo-inositol 1,4,5-trisphosphate(6-) => ADP + H+ + 1D-myo-inositol 1,3,4,5-tetrakisphosphate(8-) in the cytosol. Inositol-1, 4, 5-Trisphosphate 3-Kinase, encoded by HMPREF1977_RS05105 or WP_002673042.1.
- H2O + myo-inositol hexakisphosphate(12-) <=> myo-inositol 1,3,4,5,6-pentakisphosphate(10-) + phosphate in the cytosol. myo-Inositol-hexakisphosphate 6-phosphohydrolase, encoded by HMPREF1977_RS03565.
- ATP + 1-phosphatidyl-1D-myo-inositol 4-phosphate(3-) <=> ADP + H+ + phosphatidylinositol 4,5-bisphosphate in the cytosol. ATP:1-phosphatidyl-1D-myo-inositol-4-phosphate 5-phosphotransferase, encoded by WP_002671142.1.

Genes: HMPREF1977_RS05105, WP_002673042.1, HMPREF1977_RS03565, WP_002671142.1